Water-water cycle in an organism or community that the file does not name (part 57 of 57)
Subsystem of Model Exported from COBRA Toolbox (emilpaulitz/PCM), a genome-scale metabolic model of an organism or community that the file does not name. It holds 1323 reactions and 61 genes.

reaction | equation | compartment | EC | gene rule | PMID
photosystem II | 2 H2O, water [chloroplast] + 4 H+, proton [chloroplast] + 4 Photon [chloroplast] + 2 Plastoquinone-9 [chloroplast] + 0.00851752 prot_G00277 [chloroplast] + 0.00847227 prot_G00279 [chloroplast] + 0.0043989 prot_G00287 [chloroplast] + 0.00585607 prot_G00307 [chloroplast] + 0.00411388 prot_G00566 [chloroplast] + 0.00354605 prot_G00567 [chloroplast] + 0.0105903 prot_G00714 [chloroplast] + 0.00334461 prot_G00915 [chloroplast] + 0.00721216 prot_G01119 [chloroplast] + 0.0170967 prot_G01597 [chloroplast] + 0.0118793 prot_G01643 [chloroplast] + 0.00340117 prot_G01676 [chloroplast] + 0.00884852 prot_G01678 [chloroplast] + 0.0266649 prot_G01705 [chloroplast] + 0.00342562 prot_P56779 [chloroplast] + 0.00150243 prot_P56781 [chloroplast] + 0.0025454 prot_P56782 [chloroplast] + 0.00239724 prot_P56790 [chloroplast] + 0.00163125 prot_P60129 [chloroplast] + 0.00139477 prot_P61839 [chloroplast] + 0.00161446 prot_P62095 [chloroplast] + 0.00152104 prot_P62100 [chloroplast] + 0.00138054 prot_P62109 [chloroplast] + 0.00172321 prot_P62113 [chloroplast] → O2, oxygen [chloroplast] + 4 H+, proton [thylakoidLumen] + 2 Plastoquinol-9 [chloroplast] | several | 1.10.3.9 | ATTaz_0_CG10250 and ATTaz_0_CG10360 and ATTaz_0_CG10560 and ATTaz_0_CG10860 and ATTaz_0_CG11200 and ATTaz_0_1G15460 and ATTaz_0_1G42060 and ATTaz_0_1G59500 and ATTaz_0_1G70150 and ATTaz_0_2G13910 and ATTaz_0_2G29660 and ATTaz_0_3G30370 and ATTaz_0_3G46400 and ATTaz_0_4G28460 and AtCg00070 and AtCg00080 and AtCg00220 and AtCg00300 and AtCg00550 and AtCg00560 and AtCg00570 and AtCg00580 and AtCg00690 and AtCg00700 | -
photosystem II | 2 H2O, water [chloroplast] + 4 H+, proton [chloroplast] + 4 Photon [chloroplast] + 2 Plastoquinone-9 [chloroplast] + 0.00851752 prot_G00277 [chloroplast] + 0.00847227 prot_G00279 [chloroplast] + 0.0043989 prot_G00287 [chloroplast] + 0.00585607 prot_G00307 [chloroplast] + 0.00411388 prot_G00566 [chloroplast] + 0.00354605 prot_G00567 [chloroplast] + 0.0105903 prot_G00714 [chloroplast] + 0.00334461 prot_G00915 [chloroplast] + 0.00721216 prot_G01119 [chloroplast] + 0.0170967 prot_G01589 [chloroplast] + 0.00340117 prot_G01626 [chloroplast] + 0.0118793 prot_G01643 [chloroplast] + 0.00884852 prot_G01678 [chloroplast] + 0.0266649 prot_G01705 [chloroplast] + 0.00342562 prot_P56779 [chloroplast] + 0.00150243 prot_P56781 [chloroplast] + 0.0025454 prot_P56782 [chloroplast] + 0.00239724 prot_P56790 [chloroplast] + 0.00163125 prot_P60129 [chloroplast] + 0.00139477 prot_P61839 [chloroplast] + 0.00161446 prot_P62095 [chloroplast] + 0.00152104 prot_P62100 [chloroplast] + 0.00138054 prot_P62109 [chloroplast] + 0.00172321 prot_P62113 [chloroplast] → O2, oxygen [chloroplast] + 4 H+, proton [thylakoidLumen] + 2 Plastoquinol-9 [chloroplast] | several | 1.10.3.9 | ATTaz_0_CG10250 and ATTaz_0_CG10360 and ATTaz_0_CG10700 and ATTaz_0_CG10710 and ATTaz_0_CG11200 and ATTaz_0_1G15460 and ATTaz_0_1G42060 and ATTaz_0_1G59500 and ATTaz_0_1G70150 and ATTaz_0_2G13910 and ATTaz_0_2G29660 and ATTaz_0_3G30370 and ATTaz_0_3G46400 and ATTaz_0_4G28460 and AtCg00070 and AtCg00080 and AtCg00220 and AtCg00300 and AtCg00550 and AtCg00560 and AtCg00570 and AtCg00580 and AtCg00690 and AtCg00700 | -
photosystem II | 2 H2O, water [chloroplast] + 4 H+, proton [chloroplast] + 4 Photon [chloroplast] + 2 Plastoquinone-9 [chloroplast] + 0.00851752 prot_G00277 [chloroplast] + 0.00847227 prot_G00279 [chloroplast] + 0.0043989 prot_G00287 [chloroplast] + 0.00585607 prot_G00307 [chloroplast] + 0.00411388 prot_G00566 [chloroplast] + 0.00354605 prot_G00567 [chloroplast] + 0.0105903 prot_G00714 [chloroplast] + 0.00334461 prot_G00915 [chloroplast] + 0.00721216 prot_G01119 [chloroplast] + 0.0170967 prot_G01589 [chloroplast] + 0.00340117 prot_G01624 [chloroplast] + 0.0118793 prot_G01643 [chloroplast] + 0.0266649 prot_G01705 [chloroplast] + 0.0114665 prot_G01724 [chloroplast] + 0.00342562 prot_P56779 [chloroplast] + 0.00150243 prot_P56781 [chloroplast] + 0.0025454 prot_P56782 [chloroplast] + 0.00239724 prot_P56790 [chloroplast] + 0.00163125 prot_P60129 [chloroplast] + 0.00139477 prot_P61839 [chloroplast] + 0.00161446 prot_P62095 [chloroplast] + 0.00152104 prot_P62100 [chloroplast] + 0.00138054 prot_P62109 [chloroplast] + 0.00172321 prot_P62113 [chloroplast] → O2, oxygen [chloroplast] + 4 H+, proton [thylakoidLumen] + 2 Plastoquinol-9 [chloroplast] | several | 1.10.3.9 | ATTaz_0_CG10310 and ATTaz_0_CG10360 and ATTaz_0_CG10570 and ATTaz_0_CG10700 and ATTaz_0_CG11200 and ATTaz_0_1G15460 and ATTaz_0_1G42060 and ATTaz_0_1G59500 and ATTaz_0_1G70150 and ATTaz_0_2G13910 and ATTaz_0_2G29660 and ATTaz_0_3G30370 and ATTaz_0_3G46400 and ATTaz_0_4G28460 and AtCg00070 and AtCg00080 and AtCg00220 and AtCg00300 and AtCg00550 and AtCg00560 and AtCg00570 and AtCg00580 and AtCg00690 and AtCg00700 | -
photosystem II | 2 H2O, water [chloroplast] + 4 H+, proton [chloroplast] + 4 Photon [chloroplast] + 2 Plastoquinone-9 [chloroplast] + 0.00851752 prot_G00277 [chloroplast] + 0.00847227 prot_G00279 [chloroplast] + 0.0043989 prot_G00287 [chloroplast] + 0.00585607 prot_G00307 [chloroplast] + 0.00411388 prot_G00566 [chloroplast] + 0.00354605 prot_G00567 [chloroplast] + 0.0105903 prot_G00714 [chloroplast] + 0.00334461 prot_G00915 [chloroplast] + 0.00721216 prot_G01119 [chloroplast] + 0.0170967 prot_G01597 [chloroplast] + 0.00340117 prot_G01626 [chloroplast] + 0.0118793 prot_G01643 [chloroplast] + 0.0266649 prot_G01705 [chloroplast] + 0.0114665 prot_G01724 [chloroplast] + 0.00342562 prot_P56779 [chloroplast] + 0.00150243 prot_P56781 [chloroplast] + 0.0025454 prot_P56782 [chloroplast] + 0.00239724 prot_P56790 [chloroplast] + 0.00163125 prot_P60129 [chloroplast] + 0.00139477 prot_P61839 [chloroplast] + 0.00161446 prot_P62095 [chloroplast] + 0.00152104 prot_P62100 [chloroplast] + 0.00138054 prot_P62109 [chloroplast] + 0.00172321 prot_P62113 [chloroplast] → O2, oxygen [chloroplast] + 4 H+, proton [thylakoidLumen] + 2 Plastoquinol-9 [chloroplast] | several | 1.10.3.9 | ATTaz_0_CG10310 and ATTaz_0_CG10360 and ATTaz_0_CG10560 and ATTaz_0_CG10710 and ATTaz_0_CG11200 and ATTaz_0_1G15460 and ATTaz_0_1G42060 and ATTaz_0_1G59500 and ATTaz_0_1G70150 and ATTaz_0_2G13910 and ATTaz_0_2G29660 and ATTaz_0_3G30370 and ATTaz_0_3G46400 and ATTaz_0_4G28460 and AtCg00070 and AtCg00080 and AtCg00220 and AtCg00300 and AtCg00550 and AtCg00560 and AtCg00570 and AtCg00580 and AtCg00690 and AtCg00700 | -
photosystem II | 2 H2O, water [chloroplast] + 4 H+, proton [chloroplast] + 4 Photon [chloroplast] + 2 Plastoquinone-9 [chloroplast] + 0.00851752 prot_G00277 [chloroplast] + 0.00847227 prot_G00279 [chloroplast] + 0.0043989 prot_G00287 [chloroplast] + 0.00585607 prot_G00307 [chloroplast] + 0.00411388 prot_G00566 [chloroplast] + 0.00354605 prot_G00567 [chloroplast] + 0.0105903 prot_G00714 [chloroplast] + 0.00334461 prot_G00915 [chloroplast] + 0.00721216 prot_G01119 [chloroplast] + 0.0170967 prot_G01589 [chloroplast] + 0.00340117 prot_G01624 [chloroplast] + 0.0118793 prot_G01643 [chloroplast] + 0.00884852 prot_G01678 [chloroplast] + 0.0266649 prot_G01705 [chloroplast] + 0.00342562 prot_P56779 [chloroplast] + 0.00150243 prot_P56781 [chloroplast] + 0.0025454 prot_P56782 [chloroplast] + 0.00239724 prot_P56790 [chloroplast] + 0.00163125 prot_P60129 [chloroplast] + 0.00139477 prot_P61839 [chloroplast] + 0.00161446 prot_P62095 [chloroplast] + 0.00152104 prot_P62100 [chloroplast] + 0.00138054 prot_P62109 [chloroplast] + 0.00172321 prot_P62113 [chloroplast] → O2, oxygen [chloroplast] + 4 H+, proton [thylakoidLumen] + 2 Plastoquinol-9 [chloroplast] | several | 1.10.3.9 | ATTaz_0_CG10250 and ATTaz_0_CG10360 and ATTaz_0_CG10570 and ATTaz_0_CG10700 and ATTaz_0_CG11200 and ATTaz_0_1G15460 and ATTaz_0_1G42060 and ATTaz_0_1G59500 and ATTaz_0_1G70150 and ATTaz_0_2G13910 and ATTaz_0_2G29660 and ATTaz_0_3G30370 and ATTaz_0_3G46400 and ATTaz_0_4G28460 and AtCg00070 and AtCg00080 and AtCg00220 and AtCg00300 and AtCg00550 and AtCg00560 and AtCg00570 and AtCg00580 and AtCg00690 and AtCg00700 | -
photosystem II | 2 H2O, water [chloroplast] + 4 H+, proton [chloroplast] + 4 Photon [chloroplast] + 2 Plastoquinone-9 [chloroplast] + 0.00851752 prot_G00277 [chloroplast] + 0.00847227 prot_G00279 [chloroplast] + 0.0043989 prot_G00287 [chloroplast] + 0.00585607 prot_G00307 [chloroplast] + 0.00411388 prot_G00566 [chloroplast] + 0.00354605 prot_G00567 [chloroplast] + 0.0105903 prot_G00714 [chloroplast] + 0.00334461 prot_G00915 [chloroplast] + 0.00721216 prot_G01119 [chloroplast] + 0.0170967 prot_G01597 [chloroplast] + 0.00340117 prot_G01626 [chloroplast] + 0.0118793 prot_G01643 [chloroplast] + 0.00884852 prot_G01678 [chloroplast] + 0.0266649 prot_G01705 [chloroplast] + 0.00342562 prot_P56779 [chloroplast] + 0.00150243 prot_P56781 [chloroplast] + 0.0025454 prot_P56782 [chloroplast] + 0.00239724 prot_P56790 [chloroplast] + 0.00163125 prot_P60129 [chloroplast] + 0.00139477 prot_P61839 [chloroplast] + 0.00161446 prot_P62095 [chloroplast] + 0.00152104 prot_P62100 [chloroplast] + 0.00138054 prot_P62109 [chloroplast] + 0.00172321 prot_P62113 [chloroplast] → O2, oxygen [chloroplast] + 4 H+, proton [thylakoidLumen] + 2 Plastoquinol-9 [chloroplast] | several | 1.10.3.9 | ATTaz_0_CG10250 and ATTaz_0_CG10360 and ATTaz_0_CG10560 and ATTaz_0_CG10710 and ATTaz_0_CG11200 and ATTaz_0_1G15460 and ATTaz_0_1G42060 and ATTaz_0_1G59500 and ATTaz_0_1G70150 and ATTaz_0_2G13910 and ATTaz_0_2G29660 and ATTaz_0_3G30370 and ATTaz_0_3G46400 and ATTaz_0_4G28460 and AtCg00070 and AtCg00080 and AtCg00220 and AtCg00300 and AtCg00550 and AtCg00560 and AtCg00570 and AtCg00580 and AtCg00690 and AtCg00700 | -
photosystem II | 2 H2O, water [chloroplast] + 4 H+, proton [chloroplast] + 4 Photon [chloroplast] + 2 Plastoquinone-9 [chloroplast] + 0.00851752 prot_G00277 [chloroplast] + 0.00847227 prot_G00279 [chloroplast] + 0.0043989 prot_G00287 [chloroplast] + 0.00585607 prot_G00307 [chloroplast] + 0.00411388 prot_G00566 [chloroplast] + 0.00354605 prot_G00567 [chloroplast] + 0.0105903 prot_G00714 [chloroplast] + 0.00334461 prot_G00915 [chloroplast] + 0.00721216 prot_G01119 [chloroplast] + 0.0170967 prot_G01597 [chloroplast] + 0.00340117 prot_G01624 [chloroplast] + 0.0118793 prot_G01643 [chloroplast] + 0.0266649 prot_G01705 [chloroplast] + 0.0114665 prot_G01724 [chloroplast] + 0.00342562 prot_P56779 [chloroplast] + 0.00150243 prot_P56781 [chloroplast] + 0.0025454 prot_P56782 [chloroplast] + 0.00239724 prot_P56790 [chloroplast] + 0.00163125 prot_P60129 [chloroplast] + 0.00139477 prot_P61839 [chloroplast] + 0.00161446 prot_P62095 [chloroplast] + 0.00152104 prot_P62100 [chloroplast] + 0.00138054 prot_P62109 [chloroplast] + 0.00172321 prot_P62113 [chloroplast] → O2, oxygen [chloroplast] + 4 H+, proton [thylakoidLumen] + 2 Plastoquinol-9 [chloroplast] | several | 1.10.3.9 | ATTaz_0_CG10310 and ATTaz_0_CG10360 and ATTaz_0_CG10560 and ATTaz_0_CG10570 and ATTaz_0_CG11200 and ATTaz_0_1G15460 and ATTaz_0_1G42060 and ATTaz_0_1G59500 and ATTaz_0_1G70150 and ATTaz_0_2G13910 and ATTaz_0_2G29660 and ATTaz_0_3G30370 and ATTaz_0_3G46400 and ATTaz_0_4G28460 and AtCg00070 and AtCg00080 and AtCg00220 and AtCg00300 and AtCg00550 and AtCg00560 and AtCg00570 and AtCg00580 and AtCg00690 and AtCg00700 | -
photosystem II | 2 H2O, water [chloroplast] + 4 H+, proton [chloroplast] + 4 Photon [chloroplast] + 2 Plastoquinone-9 [chloroplast] + 0.00851752 prot_G00277 [chloroplast] + 0.00847227 prot_G00279 [chloroplast] + 0.0043989 prot_G00287 [chloroplast] + 0.00585607 prot_G00307 [chloroplast] + 0.00411388 prot_G00566 [chloroplast] + 0.00354605 prot_G00567 [chloroplast] + 0.0105903 prot_G00714 [chloroplast] + 0.00334461 prot_G00915 [chloroplast] + 0.00721216 prot_G01119 [chloroplast] + 0.0170967 prot_G01597 [chloroplast] + 0.00340117 prot_G01624 [chloroplast] + 0.0118793 prot_G01643 [chloroplast] + 0.00884852 prot_G01678 [chloroplast] + 0.0266649 prot_G01705 [chloroplast] + 0.00342562 prot_P56779 [chloroplast] + 0.00150243 prot_P56781 [chloroplast] + 0.0025454 prot_P56782 [chloroplast] + 0.00239724 prot_P56790 [chloroplast] + 0.00163125 prot_P60129 [chloroplast] + 0.00139477 prot_P61839 [chloroplast] + 0.00161446 prot_P62095 [chloroplast] + 0.00152104 prot_P62100 [chloroplast] + 0.00138054 prot_P62109 [chloroplast] + 0.00172321 prot_P62113 [chloroplast] → O2, oxygen [chloroplast] + 4 H+, proton [thylakoidLumen] + 2 Plastoquinol-9 [chloroplast] | several | 1.10.3.9 | ATTaz_0_CG10250 and ATTaz_0_CG10360 and ATTaz_0_CG10560 and ATTaz_0_CG10570 and ATTaz_0_CG11200 and ATTaz_0_1G15460 and ATTaz_0_1G42060 and ATTaz_0_1G59500 and ATTaz_0_1G70150 and ATTaz_0_2G13910 and ATTaz_0_2G29660 and ATTaz_0_3G30370 and ATTaz_0_3G46400 and ATTaz_0_4G28460 and AtCg00070 and AtCg00080 and AtCg00220 and AtCg00300 and AtCg00550 and AtCg00560 and AtCg00570 and AtCg00580 and AtCg00690 and AtCg00700 | -
NADH:monodehydroascorbate oxidoreductase | Nicotinamide adenine dinucleotide - reduced + H+, proton + 2 Monodehydroascorbate + 0.0607486 prot_G00288 → 2 Ascorbate + Nicotinamide adenine dinucleotide | chloroplast | 1.6.5.4 | ATTaz_0_1G55990 | -
L-ascorbate:hydrogen-peroxide oxidoreductase | Hydrogen peroxide + Ascorbate + 0.0153141 prot_G00351 → 2 H2O, water + Dehydroascorbate | chloroplast | 1.11.1.11 | ATTaz_0_1G68650 | -
(reversible) | Ascorbate + Dehydroascorbate + 0.0153141 prot_G00351 → 2 Monodehydroascorbate | chloroplast | 1.11.1.11 | ATTaz_0_1G68650 | -
rxn02280 | 2 Monodehydroascorbate + 0.402212 prot_G00351 → Ascorbate + Dehydroascorbate | chloroplast | 1.11.1.11 | ATTaz_0_1G68650 | -
L-ascorbate:hydrogen-peroxide oxidoreductase | Hydrogen peroxide + Ascorbate + 0.0141742 prot_G01178 → 2 H2O, water + Dehydroascorbate | chloroplast | 1.11.1.11 | ATTaz_0_4G16120 | -
(reversible) | Ascorbate + Dehydroascorbate + 0.0141742 prot_G01178 → 2 Monodehydroascorbate | chloroplast | 1.11.1.11 | ATTaz_0_4G16120 | -
rxn02280 | 2 Monodehydroascorbate + 0.372275 prot_G01178 → Ascorbate + Dehydroascorbate | chloroplast | 1.11.1.11 | ATTaz_0_4G16120 | -
L-ascorbate peroxidase | Hydrogen peroxide + 2 Ascorbate + 0.0153141 prot_G00351 → 2 H2O, water + 2 Monodehydroascorbate | chloroplast | 1.11.1.11 | ATTaz_0_1G68650 | -
L-ascorbate peroxidase | Hydrogen peroxide + 2 Ascorbate + 0.0141742 prot_G01178 → 2 H2O, water + 2 Monodehydroascorbate | chloroplast | 1.11.1.11 | ATTaz_0_4G16120 | -